A KEGG organism pathway
Organism: Bifidobacterium bifidum BGN4 (Prokaryotes > Bacteria > Actinomycetota > Bifidobacterium)
Derived from the reference map by orthology, which does not show that the pathway is active here.

Genes:
- ppk (BBB_1761): polyphosphate kinase [K00937; EC 2.7.4.1]
- gpsI (BBB_1607): guanosine pentaphosphate synthetaseI/polyribonucleotide nucleotidyl transferase [K00962; EC 2.7.7.8]
- BBB_1830: tRNA adenylyl transferase [K00970; EC 2.7.7.19]
- eno (BBB_0704): phosphopyruvate hydratase [K01689; EC 4.2.1.11]
- rho (BBB_1668): transcription termination factor Rho [K03628]
- recQ (BBB_1322): ATP-dependent DNA helicase [K03654; EC 5.6.2.4]
- dnaK (BBB_1796): molecular chaperone DnaK [K04043]
- groL (BBB_0634): chaperonin [K04077; EC 5.6.1.7]
- rng (BBB_0233): ribonuclease G [K08300; EC 3.1.26.12]
- BBB_0414: ribonuclease J [K12574; EC 3.1.-.-]

Name of this pathway: RNA degradation - Bifidobacterium bifidum BGN4
KEGG pathway bbf03018
Class: Genetic Information Processing > Folding, sorting and degradation

The correct processing, quality control and turnover of cellular RNA molecules are critical to many aspects in the expression of genetic information. In eukaryotes, two major pathways of mRNA decay exist and both pathways are initiated by poly(A) shortening of the mRNA. In the 5' to 3' pathway, this is followed by decapping which then permits the 5' to 3' exonucleolytic degradation of transcripts. In the 3' to 5' pathway, the exosome, a large multisubunit complex, plays a key role. The exosome exists in archaeal cells, too. In bacteria, endoribonuclease E, a key enzyme involved in RNA decay and processing, organizes a protein complex called degradosome. RNase E or R interacts with the phosphate-dependent exoribonuclease polynucleotide phosphorylase, DEAD-box helicases, and additional factors in the RNA-degrading complex.
